Organism: Mitsuokella multacida DSM 20544
Category: Metabolite Pathway / Metabolic
Propagated by homology from SMP0653493

Summary
The metabolism of 1-Acyl-sn-glycero-3-phosphoethanolamine compounds represents a tightly coordinated sequence of biosynthetic and degradative processes that connect lipid metabolism with central carbon pathways such as glycolysis. The pathway typically begins with the formation of glycerol 3-phosphate, generated through the NADPH-dependent reduction of dihydroxyacetone phosphate (DHAP) by glycerol-3-phosphate dehydrogenase, linking the lipid pathway to glycolytic intermediates. This glycerol 3-phosphate then serves as a foundational scaffold for phospholipid biosynthesis. In the first acylation step, glycerol-3-phosphate acyltransferase transfers an acyl group from a corresponding acyl-CoA (such as lauroyl-, myristoyl-, or palmitoyl-CoA) to the sn-1 position, producing a lysophosphatidic acid (LysoPA) species. A second acyl chain, typically unsaturated, is added at the sn-2 position by 1-acylglycerol-3-phosphate O-acyltransferase, forming a fully acylated phosphatidic acid (PA). This PA is then activated by CDP-diglyceride synthetase using cytidine triphosphate (CTP) to yield CDP-diacylglycerol (CDP-DG), a key intermediate in the biosynthesis of phospholipids. Through the action of phosphatidylserine synthase, L-serine is incorporated to form phosphatidylserine (PS), which is subsequently decarboxylated by phosphatidylserine decarboxylase to produce phosphatidylethanolamine (PE). This PE can then undergo N-acylation of its ethanolamine headgroup, catalyzed by phospholipase A1, which transfers an additional acyl group (often saturated) from an acyl-CoA to form 1-Acyl-sn-glycero-3-phosphoethanolamine (N-acyl-PE). At this point, the N-acyl-PE molecule may function as a membrane-associated signaling or structural lipid. However, it can also be routed back into central metabolism. Glycerophosphoryl diester phosphodiesterase hydrolyzes the compound to yield 1-acyl-sn-glycerol 3-phosphate, ethanolamine, and a proton. The liberated ethanolamine is further catabolized by ethanolamine ammonia-lyase, which converts it into acetaldehyde and ammonia. Acetaldehyde is then oxidized by acetaldehyde dehydrogenase in the presence of NAD⁺ and Coenzyme A to form acetyl-CoA, a core metabolic intermediate that feeds directly into the TCA cycle or glycolysis via the acetyl-CoA.

Pathway: 1-Acyl-sn-glycero-3-phosphoglycerol (N-C12:0) metabolism (SMP0701273)